A KEGG organism pathway
Organism: Thalassospira xiamenensis (Prokaryotes > Bacteria > Alphaproteobacteria > Thalassospira) (part 2 of 9)
The steps and any description are KEGG's general ones. This genome's genes are matched to them by orthology.

[Reaction sequence 7]
Step 7: 3-(Imidazol-4-yl)-2-oxopropyl phosphate <=> L-Histidinol phosphate. L-Histidinol phosphate + 2-Oxoglutarate <=> 3-(Imidazol-4-yl)-2-oxopropyl phosphate + L-Glutamate (R03243, EC 2.6.1.9). Catalysed by histidinol-phosphate aminotransferase: TH3_17770.
Step 8: L-Histidinol phosphate <=> L-Histidinol. L-Histidinol phosphate + H2O <=> L-Histidinol + Orthophosphate (R03013, EC 3.1.3.15). Catalysed by histidinol-phosphatase: TH3_18585.
Step 9: L-Histidinol <=> L-Histidinal. L-Histidinol + NAD+ <=> L-Histidinal + NADH + H+ (R03012, EC 1.1.1.23). Catalysed by histidinol dehydrogenase: TH3_15230.
Step 10: L-Histidinal <=> L-Histidine. L-Histidinal + H2O + NAD+ <=> L-Histidine + NADH + H+ (R01163, EC 1.1.1.23). Catalysed by histidinol dehydrogenase: TH3_15230.

[Reaction sequence 8]
Step 1: alpha-D-Glucose <=> alpha-D-Glucose 6-phosphate. ATP + alpha-D-Glucose <=> ADP + alpha-D-Glucose 6-phosphate (R01786, EC 2.7.1.2). Catalysed by glucokinase: glk (TH3_05750).
Step 2: alpha-D-Glucose 6-phosphate <=> D-Fructose 6-phosphate (R13199, EC 5.3.1.9). Catalysed by glucose-6-phosphate isomerase: TH3_10770.
Step 3: D-Fructose 6-phosphate <=> D-Fructose 1,6-bisphosphate. ATP + D-Fructose 6-phosphate <=> ADP + D-Fructose 1,6-bisphosphate (R00756, EC 2.7.1.11). Catalysed by ATP-dependent phosphofructokinase / diphosphate-dependent phosphofructokinase: TH3_14620.
Step 4: D-Fructose 1,6-bisphosphate <=> Glycerone phosphate + D-Glyceraldehyde 3-phosphate (R01068, EC 4.1.2.13). Catalysed by fructose-bisphosphate aldolase, class II: TH3_09600.
Step 5: Glycerone phosphate <=> D-Glyceraldehyde 3-phosphate. D-Glyceraldehyde 3-phosphate <=> Glycerone phosphate (R01015, EC 5.3.1.1). Catalysed by triosephosphate isomerase (TIM): TH3_10355.
Step 6: D-Glyceraldehyde 3-phosphate <=> 3-Phospho-D-glyceroyl phosphate. D-Glyceraldehyde 3-phosphate + Orthophosphate + NAD+ <=> 3-Phospho-D-glyceroyl phosphate + NADH + H+ (R01061, EC 1.2.1.12). Catalysed by glyceraldehyde 3-phosphate dehydrogenase (phosphorylating): TH3_07085.
Step 7: 3-Phospho-D-glyceroyl phosphate <=> 3-Phospho-D-glycerate. ATP + 3-Phospho-D-glycerate <=> ADP + 3-Phospho-D-glyceroyl phosphate (R01512, EC 2.7.2.3). Catalysed by phosphoglycerate kinase: pgk (TH3_01775).
Step 8: 3-Phospho-D-glycerate <=> 2-Phospho-D-glycerate. 2-Phospho-D-glycerate <=> 3-Phospho-D-glycerate (R01518, EC 5.4.2.12). Catalysed by 2,3-bisphosphoglycerate-independent phosphoglycerate mutase: TH3_01835.
Step 9: 2-Phospho-D-glycerate <=> Phosphoenolpyruvate. 2-Phospho-D-glycerate <=> Phosphoenolpyruvate + H2O (R00658, EC 4.2.1.11). Catalysed by enolase 1/2/3: TH3_10335.
Step 10: Phosphoenolpyruvate <=> Pyruvate. ATP + Pyruvate <=> ADP + Phosphoenolpyruvate (R00200, EC 2.7.1.40). Catalysed by pyruvate kinase: TH3_07860.

[Reaction sequence 9]
Step 1: L-Aspartate <=> 4-Phospho-L-aspartate. ATP + L-Aspartate <=> ADP + 4-Phospho-L-aspartate (R00480, EC 2.7.2.4). Catalysed by aspartate kinase: TH3_09860, TH3_14795.
Step 2: 4-Phospho-L-aspartate <=> L-Aspartate 4-semialdehyde. L-Aspartate 4-semialdehyde + Orthophosphate + NADP+ <=> 4-Phospho-L-aspartate + NADPH + H+ (R02291, EC 1.2.1.11). Catalysed by aspartate-semialdehyde dehydrogenase: TH3_00655, TH3_01635.
Step 3: L-Aspartate 4-semialdehyde <=> (2S,4S)-4-Hydroxy-2,3,4,5-tetrahydrodipicolinate. L-Aspartate 4-semialdehyde + Pyruvate <=> (2S,4S)-4-Hydroxy-2,3,4,5-tetrahydrodipicolinate + H2O (R10147, EC 4.3.3.7). Catalysed by 4-hydroxy-tetrahydrodipicolinate synthase: TH3_10265, TH3_13705.
Step 4: (2S,4S)-4-Hydroxy-2,3,4,5-tetrahydrodipicolinate <=> 2,3,4,5-Tetrahydrodipicolinate. 2,3,4,5-Tetrahydrodipicolinate + NAD+ + H2O <=> (2S,4S)-4-Hydroxy-2,3,4,5-tetrahydrodipicolinate + NADH + H+ (R04198, EC 1.17.1.8). Catalysed by 4-hydroxy-tetrahydrodipicolinate reductase: TH3_19620. Alternatively: 2,3,4,5-Tetrahydrodipicolinate + NADP+ + H2O <=> (2S,4S)-4-Hydroxy-2,3,4,5-tetrahydrodipicolinate + NADPH + H+ (R04199, EC 1.17.1.8). Catalysed by 4-hydroxy-tetrahydrodipicolinate reductase: TH3_19620.
Step 5: 2,3,4,5-Tetrahydrodipicolinate <=> N-Succinyl-2-L-amino-6-oxoheptanedioate. Succinyl-CoA + 2,3,4,5-Tetrahydrodipicolinate + H2O <=> CoA + N-Succinyl-2-L-amino-6-oxoheptanedioate (R04365, EC 2.3.1.117). Catalysed by 2,3,4,5-tetrahydropyridine-2,6-dicarboxylate N-succinyltransferase: TH3_00545.
Step 6: N-Succinyl-2-L-amino-6-oxoheptanedioate <=> N-Succinyl-LL-2,6-diaminoheptanedioate. N-Succinyl-LL-2,6-diaminoheptanedioate + 2-Oxoglutarate <=> N-Succinyl-2-L-amino-6-oxoheptanedioate + L-Glutamate (R04475, EC 2.6.1.17). Catalysed by acetylornithine/N-succinyldiaminopimelate aminotransferase: TH3_00205; N-succinyldiaminopimelate aminotransferase: TH3_11630.
Step 7: N-Succinyl-LL-2,6-diaminoheptanedioate <=> LL-2,6-Diaminoheptanedioate. N-Succinyl-LL-2,6-diaminoheptanedioate + H2O <=> Succinate + LL-2,6-Diaminoheptanedioate (R02734, EC 3.5.1.18). Catalysed by succinyl-diaminopimelate desuccinylase: TH3_00540.
Step 8: LL-2,6-Diaminoheptanedioate <=> meso-2,6-Diaminoheptanedioate (R02735, EC 5.1.1.7). Catalysed by diaminopimelate epimerase: dapF (TH3_01770).
Step 9: meso-2,6-Diaminoheptanedioate <=> L-Lysine. meso-2,6-Diaminoheptanedioate <=> L-Lysine + CO2 (R00451, EC 4.1.1.20). Catalysed by diaminopimelate decarboxylase: TH3_17700.

[Reaction sequence 10]
Step 1: Cob(II)yrinate a,c diamide <=> Adenosyl cobyrinate a,c diamide. 2 ATP + 2 Cob(II)yrinate a,c diamide + [Reduced NADPH---hemoprotein reductase] <=> 2 Triphosphate + 2 Adenosyl cobyrinate a,c diamide + [Oxidized NADPH---hemoprotein reductase] (R12184, EC 2.5.1.17). Catalysed by cob(I)alamin adenosyltransferase: TH3_17655; cob(I)alamin adenosyltransferase: TH3_20705.
Step 2: Adenosyl cobyrinate a,c diamide <=> Adenosyl cobyrinate hexaamide. Adenosyl cobyrinate a,c diamide + 4 L-Glutamine + 4 ATP + 4 H2O <=> Adenosyl cobyrinate hexaamide + 4 L-Glutamate + 4 Orthophosphate + 4 ADP (R05225, EC 6.3.5.10). Catalysed by adenosylcobyric acid synthase: TH3_20710.
Step 3: Adenosyl cobyrinate hexaamide <=> Adenosyl cobinamide. ATP + Adenosyl cobyrinate hexaamide + (R)-1-Aminopropan-2-ol <=> ADP + Orthophosphate + Adenosyl cobinamide (R07302, EC 6.3.1.10). Catalysed by cobalamin biosynthesis protein CobC: TH3_05370; adenosylcobinamide-phosphate synthase: TH3_20635.
Step 4: Adenosyl cobinamide <=> Adenosyl cobinamide phosphate. Adenosyl cobinamide + ATP <=> Adenosyl cobinamide phosphate + ADP (R05221, EC 2.7.1.156). Catalysed by adenosylcobinamide kinase / adenosylcobinamide-phosphate guanylyltransferase: cobU (TH3_20680). Alternatively: Adenosyl cobinamide + GTP <=> Adenosyl cobinamide phosphate + GDP (R06558, EC 2.7.1.156). Catalysed by adenosylcobinamide kinase / adenosylcobinamide-phosphate guanylyltransferase: cobU.
- Alternative to steps 3-4: Adenosyl cobyrinate hexaamide <=> Adenosyl cobinamide phosphate. Adenosyl cobyrinate hexaamide + D-1-Aminopropan-2-ol O-phosphate + ATP <=> Adenosyl cobinamide phosphate + ADP + Orthophosphate (R06529, EC 6.3.1.10). Catalysed by cobalamin biosynthesis protein CobC: TH3_05370; adenosylcobinamide-phosphate synthase: TH3_20635.
Step 5: Adenosyl cobinamide phosphate <=> Adenosine-GDP-cobinamide. Adenosyl cobinamide phosphate + GTP <=> Adenosine-GDP-cobinamide + Diphosphate (R05222, EC 2.7.7.62). Catalysed by adenosylcobinamide kinase / adenosylcobinamide-phosphate guanylyltransferase: cobU.
Step 6: New starting compound: Dimethylbenzimidazole <=> N1-(5-Phospho-alpha-D-ribosyl)-5,6-dimethylbenzimidazole. Nicotinate D-ribonucleotide + Dimethylbenzimidazole <=> Nicotinate + N1-(5-Phospho-alpha-D-ribosyl)-5,6-dimethylbenzimidazole + H+ (R04148, EC 2.4.2.21). Catalysed by nicotinate-nucleotide--dimethylbenzimidazole phosphoribosyltransferase: TH3_20660.
Step 7: N1-(5-Phospho-alpha-D-ribosyl)-5,6-dimethylbenzimidazole <=> alpha-Ribazole. N1-(5-Phospho-alpha-D-ribosyl)-5,6-dimethylbenzimidazole + H2O <=> alpha-Ribazole + Orthophosphate (R04594, EC 3.1.3.73). Catalysed by alpha-ribazole phosphatase: TH3_20670.
Step 8: Adenosine-GDP-cobinamide + alpha-Ribazole <=> Cobamide coenzyme. Cobamide coenzyme + GMP <=> Adenosine-GDP-cobinamide + alpha-Ribazole (R05223, EC 2.7.8.26). Catalysed by adenosylcobinamide-GDP ribazoletransferase: TH3_20665.

[Reaction sequence 11 (genes listed for only part of it)]
Step 1: L-Aspartate <=> 4-Phospho-L-aspartate. Reaction R00480 (TH3_09860, TH3_14795), as in step 1 of reaction sequence 9.
Step 2: 4-Phospho-L-aspartate <=> L-Aspartate 4-semialdehyde. Reaction R02291 (TH3_00655, TH3_01635), as in step 2 of reaction sequence 9.
Step 3: L-Aspartate 4-semialdehyde <=> L-Homoserine. L-Homoserine + NAD+ <=> L-Aspartate 4-semialdehyde + NADH + H+ (R01773, EC 1.1.1.3). Catalysed by homoserine dehydrogenase: TH3_08040. Alternatively: L-Homoserine + NADP+ <=> L-Aspartate 4-semialdehyde + NADPH + H+ (R01775, EC 1.1.1.3). Catalysed by homoserine dehydrogenase: TH3_08040.
Step 4: L-Homoserine <=> O-Succinyl-L-homoserine. Succinyl-CoA + L-Homoserine <=> CoA + O-Succinyl-L-homoserine (R01777, EC 2.3.1.46). Catalysed by homoserine O-acetyltransferase/O-succinyltransferase: metX (TH3_17780).
Step 5: O-Succinyl-L-homoserine <=> L-Cystathionine. O-Succinyl-L-homoserine + L-Cysteine <=> L-Cystathionine + Succinate (R03260, EC 2.5.1.48). Catalysed by cystathionine gamma-synthase: TH3_08155.
Step 6: From the product of step 3: L-Homoserine <=> O-Phospho-L-homoserine. ATP + L-Homoserine <=> ADP + O-Phospho-L-homoserine (R01771, EC 2.7.1.39). Catalysed by homoserine kinase type II: TH3_17575.
Step 7: O-Phospho-L-homoserine <=> L-Cystathionine. Reaction R13363. No gene is listed for this step.
Step 8: L-Cystathionine <=> L-Homocysteine. L-Cystathionine + H2O <=> L-Homocysteine + Ammonia + Pyruvate (R01286, EC 4.4.1.13). Catalysed by cysteine-S-conjugate beta-lyase: TH3_08350.
Step 9: L-Homocysteine <=> L-Methionine. 5-Methyltetrahydrofolate + L-Homocysteine <=> Tetrahydrofolate + L-Methionine (R00946, EC 2.1.1.13). Catalysed by 5-methyltetrahydrofolate--homocysteine methyltransferase: TH3_16035, TH3_16040.

[Reaction sequence 12]
Step 1: ADP <=> dADP. dADP + Thioredoxin disulfide + H2O <=> Thioredoxin + ADP (R02017, EC 1.17.4.1). Catalysed by ribonucleoside-diphosphate reductase alpha chain: TH3_07670, TH3_12425; ribonucleoside-diphosphate reductase beta chain: nrdF (TH3_12420).
Step 2: dADP <=> dATP. ATP + dADP <=> ADP + dATP (R01137, EC 2.7.4.6). Catalysed by nucleoside-diphosphate kinase: ndk (TH3_06440).
Step 3: New starting compound: GDP <=> dGDP. dGDP + Thioredoxin disulfide + H2O <=> GDP + Thioredoxin (R02019, EC 1.17.4.1). Catalysed by ribonucleoside-diphosphate reductase alpha chain: TH3_07670, TH3_12425; ribonucleoside-diphosphate reductase beta chain: nrdF.
Step 4: dGDP <=> dGTP. ATP + dGDP <=> ADP + dGTP (R01857, EC 2.7.4.6). Catalysed by nucleoside-diphosphate kinase: ndk.
Step 5: New starting compound: CDP <=> dCDP. dCDP + Thioredoxin disulfide + H2O <=> Thioredoxin + CDP (R02024, EC 1.17.4.1). Catalysed by ribonucleoside-diphosphate reductase alpha chain: TH3_07670, TH3_12425; ribonucleoside-diphosphate reductase beta chain: nrdF.
Step 6: dCDP <=> dCTP. ATP + dCDP <=> ADP + dCTP (R02326, EC 2.7.4.6). Catalysed by nucleoside-diphosphate kinase: ndk.
Step 7: New starting compound: UDP <=> dUDP. dUDP + Thioredoxin disulfide + H2O <=> Thioredoxin + UDP (R02018, EC 1.17.4.1). Catalysed by ribonucleoside-diphosphate reductase alpha chain: TH3_07670, TH3_12425; ribonucleoside-diphosphate reductase beta chain: nrdF.
Step 8: dUDP <=> dUTP. ATP + dUDP <=> ADP + dUTP (R02331, EC 2.7.4.6). Catalysed by nucleoside-diphosphate kinase: ndk.

[Reaction sequence 13]
Step 1: Oxaloacetate <=> Phosphoenolpyruvate. ATP + Oxaloacetate <=> ADP + Phosphoenolpyruvate + CO2 (R00341, EC 4.1.1.49). Catalysed by phosphoenolpyruvate carboxykinase (ATP): TH3_00565.
Step 2: Phosphoenolpyruvate <=> 2-Phospho-D-glycerate. Reaction R00658 (TH3_10335), as in step 9 of reaction sequence 8.
Step 3: 2-Phospho-D-glycerate <=> 3-Phospho-D-glycerate. Reaction R01518 (TH3_01835), as in step 8 of reaction sequence 8.
Step 4: 3-Phospho-D-glycerate <=> 3-Phospho-D-glyceroyl phosphate. Reaction R01512 (pgk), as in step 7 of reaction sequence 8.
Step 5: 3-Phospho-D-glyceroyl phosphate <=> D-Glyceraldehyde 3-phosphate. Reaction R01061 (TH3_07085), as in step 6 of reaction sequence 8.
Step 6: D-Glyceraldehyde 3-phosphate <=> Glycerone phosphate. Reaction R01015 (TH3_10355), as in step 5 of reaction sequence 8.
Step 7: Glycerone phosphate + D-Glyceraldehyde 3-phosphate <=> D-Fructose 1,6-bisphosphate. Reaction R01068 (TH3_09600), as in step 4 of reaction sequence 8.
Step 8: D-Fructose 1,6-bisphosphate <=> D-Fructose 6-phosphate. D-Fructose 1,6-bisphosphate + H2O <=> D-Fructose 6-phosphate + Orthophosphate (R00762, EC 3.1.3.11). Catalysed by fructose-1,6-bisphosphatase II / sedoheptulose-1,7-bisphosphatase: glpX (TH3_08045).

[Reaction sequence 14]
Step 1: GTP <=> Formamidopyrimidine nucleoside triphosphate. Reaction R00428 (TH3_00715), as in step 1 of reaction sequence 3.
Step 2: Formamidopyrimidine nucleoside triphosphate <=> 2,5-Diaminopyrimidine nucleoside triphosphate. Reaction R05046 (TH3_00715), as in step 2 of reaction sequence 3.
Step 3: 2,5-Diaminopyrimidine nucleoside triphosphate <=> 2,5-Diamino-6-(5'-triphosphoryl-3',4'-trihydroxy-2'-oxopentyl)-amino-4-oxopyrimidine. Reaction R05048 (TH3_00715), as in step 3 of reaction sequence 3.
Step 4: 2,5-Diamino-6-(5'-triphosphoryl-3',4'-trihydroxy-2'-oxopentyl)-amino-4-oxopyrimidine <=> 7,8-Dihydroneopterin 3'-triphosphate. Reaction R04639 (TH3_00715), as in step 4 of reaction sequence 3.
Step 5: 7,8-Dihydroneopterin 3'-triphosphate <=> 6-Carboxy-5,6,7,8-tetrahydropterin. 7,8-Dihydroneopterin 3'-triphosphate + H2O <=> 6-Carboxy-5,6,7,8-tetrahydropterin + Acetaldehyde + Triphosphate (R09959, EC 4.1.2.50). Catalysed by 6-pyruvoyltetrahydropterin/6-carboxytetrahydropterin synthase: TH3_04335.
Step 6: 6-Carboxy-5,6,7,8-tetrahydropterin <=> 7-Carboxy-7-carbaguanine. 6-Carboxy-5,6,7,8-tetrahydropterin <=> 7-Carboxy-7-carbaguanine + Ammonia (R10002, EC 4.3.99.3). Catalysed by 7-carboxy-7-deazaguanine synthase: TH3_04330.
Step 7: 7-Carboxy-7-carbaguanine <=> 7-Cyano-7-carbaguanine. 2 ATP + Ammonia + 7-Carboxy-7-carbaguanine <=> 2 AMP + 2 Diphosphate + 7-Cyano-7-carbaguanine (R09978, EC 6.3.4.20). Catalysed by 7-cyano-7-deazaguanine synthase: TH3_04340.
Step 8: 7-Cyano-7-carbaguanine <=> 7-Aminomethyl-7-carbaguanine. 7-Aminomethyl-7-carbaguanine + 2 NADP+ <=> 7-Cyano-7-carbaguanine + 2 NADPH + 2 H+ (R07605, EC 1.7.1.13). Catalysed by 7-cyano-7-deazaguanine reductase: TH3_15470.

[Reaction sequence 15]
Step 1: Phosphoenolpyruvate + D-Erythrose 4-phosphate <=> 2-Dehydro-3-deoxy-D-arabino-heptonate 7-phosphate. Phosphoenolpyruvate + D-Erythrose 4-phosphate + H2O <=> 2-Dehydro-3-deoxy-D-arabino-heptonate 7-phosphate + Orthophosphate (R01826, EC 2.5.1.54). Catalysed by 3-deoxy-7-phosphoheptulonate synthase: TH3_03440.
Step 2: 2-Dehydro-3-deoxy-D-arabino-heptonate 7-phosphate <=> 3-Dehydroquinate. 2-Dehydro-3-deoxy-D-arabino-heptonate 7-phosphate <=> 3-Dehydroquinate + Orthophosphate (R03083, EC 4.2.3.4). Catalysed by 3-dehydroquinate synthase: TH3_02100.
Step 3: 3-Dehydroquinate <=> 3-Dehydroshikimate. 3-Dehydroquinate <=> 3-Dehydroshikimate + H2O (R03084, EC 4.2.1.10). Catalysed by 3-dehydroquinate dehydratase II: TH3_00465, TH3_11985.
Step 4: 3-Dehydroshikimate <=> Shikimate. Shikimate + NADP+ <=> 3-Dehydroshikimate + NADPH + H+ (R02413, EC 1.1.1.25). Catalysed by shikimate dehydrogenase: aroE (TH3_20040).
Step 5: Shikimate <=> Shikimate 3-phosphate. ATP + Shikimate <=> ADP + Shikimate 3-phosphate (R02412, EC 2.7.1.71). Catalysed by shikimate kinase: TH3_02095.
Step 6: Shikimate 3-phosphate <=> 5-O-(1-Carboxyvinyl)-3-phosphoshikimate. Phosphoenolpyruvate + Shikimate 3-phosphate <=> Orthophosphate + 5-O-(1-Carboxyvinyl)-3-phosphoshikimate (R03460, EC 2.5.1.19). Catalysed by 3-phosphoshikimate 1-carboxyvinyltransferase: TH3_20835.
Step 7: 5-O-(1-Carboxyvinyl)-3-phosphoshikimate <=> Chorismate. 5-O-(1-Carboxyvinyl)-3-phosphoshikimate <=> Chorismate + Orthophosphate (R01714, EC 4.2.3.5). Catalysed by chorismate synthase: TH3_06680.

[Reaction sequence 16]
Step 1: D-Fructose 6-phosphate <=> D-Glucosamine 6-phosphate. L-Glutamine + D-Fructose 6-phosphate <=> L-Glutamate + D-Glucosamine 6-phosphate (R00768, EC 2.6.1.16). Catalysed by glutamine---fructose-6-phosphate transaminase (isomerizing): TH3_09615, TH3_12485.
Step 2: D-Glucosamine 6-phosphate <=> alpha-D-Glucosamine 1-phosphate. alpha-D-Glucosamine 1-phosphate <=> D-Glucosamine 6-phosphate (R02060, EC 5.4.2.10). Catalysed by phosphoglucosamine mutase: TH3_07215.
Step 3: alpha-D-Glucosamine 1-phosphate <=> N-Acetyl-alpha-D-glucosamine 1-phosphate. Acetyl-CoA + alpha-D-Glucosamine 1-phosphate <=> CoA + N-Acetyl-alpha-D-glucosamine 1-phosphate (R05332, EC 2.3.1.157). Catalysed by bifunctional UDP-N-acetylglucosamine pyrophosphorylase / glucosamine-1-phosphate N-acetyltransferase: TH3_12490.
Step 4: N-Acetyl-alpha-D-glucosamine 1-phosphate <=> UDP-N-acetyl-alpha-D-glucosamine. UTP + N-Acetyl-alpha-D-glucosamine 1-phosphate <=> Diphosphate + UDP-N-acetyl-alpha-D-glucosamine (R00416, EC 2.7.7.23). Catalysed by bifunctional UDP-N-acetylglucosamine pyrophosphorylase / glucosamine-1-phosphate N-acetyltransferase: TH3_12490.
Step 5: UDP-N-acetyl-alpha-D-glucosamine <=> UDP-N-acetyl-3-(1-carboxyvinyl)-D-glucosamine. Phosphoenolpyruvate + UDP-N-acetyl-alpha-D-glucosamine <=> UDP-N-acetyl-3-(1-carboxyvinyl)-D-glucosamine + Orthophosphate (R00660, EC 2.5.1.7). Catalysed by UDP-N-acetylglucosamine 1-carboxyvinyltransferase: TH3_15240.
Step 6: UDP-N-acetyl-3-(1-carboxyvinyl)-D-glucosamine <=> UDP-N-acetylmuramate. UDP-N-acetylmuramate + NAD+ <=> UDP-N-acetyl-3-(1-carboxyvinyl)-D-glucosamine + NADH + H+ (R03191, EC 1.3.1.98). Catalysed by UDP-N-acetylmuramate dehydrogenase: TH3_15830. Alternatively: UDP-N-acetylmuramate + NADP+ <=> UDP-N-acetyl-3-(1-carboxyvinyl)-D-glucosamine + NADPH + H+ (R03192, EC 1.3.1.98). Catalysed by UDP-N-acetylmuramate dehydrogenase: TH3_15830.

[Reaction sequence 17]
Step 1: Chorismate <=> Anthranilate. Chorismate + Ammonia <=> Anthranilate + Pyruvate + H2O (R00985, EC 4.1.3.27). Catalysed by anthranilate synthase component I: TH3_10365; anthranilate synthase component II: TH3_10395; anthranilate synthase: TH3_00590. Alternatively: Chorismate + L-Glutamine <=> Anthranilate + Pyruvate + L-Glutamate (R00986, EC 4.1.3.27). Catalysed by anthranilate synthase component I: TH3_10365; anthranilate synthase component II: TH3_10395; anthranilate synthase: TH3_00590.
Step 2: Anthranilate <=> N-(5-Phospho-D-ribosyl)anthranilate. N-(5-Phospho-D-ribosyl)anthranilate + Diphosphate <=> Anthranilate + 5-Phospho-alpha-D-ribose 1-diphosphate (R01073, EC 2.4.2.18). Catalysed by anthranilate phosphoribosyltransferase: trpD (TH3_10400).
Step 3: N-(5-Phospho-D-ribosyl)anthranilate <=> 1-(2-Carboxyphenylamino)-1-deoxy-D-ribulose 5-phosphate (R03509, EC 5.3.1.24). Catalysed by phosphoribosylanthranilate isomerase: TH3_00600.
Step 4: 1-(2-Carboxyphenylamino)-1-deoxy-D-ribulose 5-phosphate <=> Indoleglycerol phosphate. 1-(2-Carboxyphenylamino)-1-deoxy-D-ribulose 5-phosphate <=> Indoleglycerol phosphate + CO2 + H2O (R03508, EC 4.1.1.48). Catalysed by indole-3-glycerol phosphate synthase: TH3_10405.
Step 5: Indoleglycerol phosphate <=> L-Tryptophan. L-Serine + Indoleglycerol phosphate <=> L-Tryptophan + D-Glyceraldehyde 3-phosphate + H2O (R02722, EC 4.2.1.20). Catalysed by tryptophan synthase alpha chain: TH3_19595; tryptophan synthase beta chain: TH3_19590.

[Reaction sequence 18]
Step 1: L-Glutamate <=> N-Acetyl-L-glutamate. Acetyl-CoA + L-Glutamate <=> CoA + N-Acetyl-L-glutamate (R00259, EC 2.3.1.1). Catalysed by glutamate N-acetyltransferase / amino-acid N-acetyltransferase: TH3_18040.
Step 2: N-Acetyl-L-glutamate <=> N-Acetyl-L-glutamate 5-phosphate. ATP + N-Acetyl-L-glutamate <=> ADP + N-Acetyl-L-glutamate 5-phosphate (R02649, EC 2.7.2.8). Catalysed by acetylglutamate kinase: TH3_02890.
Step 3: N-Acetyl-L-glutamate 5-phosphate <=> N-Acetyl-L-glutamate 5-semialdehyde. N-Acetyl-L-glutamate 5-semialdehyde + Orthophosphate + NADP+ <=> N-Acetyl-L-glutamate 5-phosphate + NADPH + H+ (R03443, EC 1.2.1.38). Catalysed by N-acetyl-gamma-glutamyl-phosphate reductase: argC (TH3_07975).
Step 4: N-Acetyl-L-glutamate 5-semialdehyde <=> N-Acetylornithine. N-Acetylornithine + 2-Oxoglutarate <=> N-Acetyl-L-glutamate 5-semialdehyde + L-Glutamate (R02283, EC 2.6.1.11). Catalysed by acetylornithine/N-succinyldiaminopimelate aminotransferase: TH3_00205.
Step 5: N-Acetylornithine <=> L-Ornithine. N-Acetylornithine + H2O <=> Acetate + L-Ornithine (R00669, EC 3.5.1.16). Catalysed by acetylornithine deacetylase: TH3_00125, TH3_05115, TH3_10915. Alternatively: N-Acetylornithine + L-Glutamate <=> L-Ornithine + N-Acetyl-L-glutamate (R02282, EC 2.3.1.35). Catalysed by glutamate N-acetyltransferase / amino-acid N-acetyltransferase: TH3_18040.

[Reaction sequence 19]
Step 1: Uracil <=> 5,6-Dihydrouracil. 5,6-Dihydrouracil + NAD+ <=> Uracil + NADH + H+ (R00977, EC 1.3.1.1). Catalysed by dihydropyrimidine dehydrogenase (NAD+) subunit PreT: TH3_13460; dihydropyrimidine dehydrogenase (NAD+) subunit PreA: TH3_13455.
Step 2: 5,6-Dihydrouracil <=> 3-Ureidopropionate. 5,6-Dihydrouracil + H2O <=> 3-Ureidopropionate (R02269, EC 3.5.2.2). Catalysed by dihydropyrimidinase: TH3_13405.
Step 3: 3-Ureidopropionate <=> beta-Alanine. 3-Ureidopropionate + H2O <=> beta-Alanine + CO2 + Ammonia (R00905, EC 3.5.1.6). Catalysed by beta-ureidopropionase: TH3_13430; beta-ureidopropionase / N-carbamoyl-L-amino-acid hydrolase: TH3_13450.
Step 4: New starting compound: Thymine <=> (R)-5,6-Dihydrothymine. (R)-5,6-Dihydrothymine + NAD+ <=> Thymine + NADH + H+ (R11026, EC 1.3.1.1). Catalysed by dihydropyrimidine dehydrogenase (NAD+) subunit PreT: TH3_13460; dihydropyrimidine dehydrogenase (NAD+) subunit PreA: TH3_13455.
Step 5: (R)-5,6-Dihydrothymine <=> (R)-3-Ureidoisobutyrate. (R)-5,6-Dihydrothymine + H2O <=> (R)-3-Ureidoisobutyrate (R03055, EC 3.5.2.2). Catalysed by dihydropyrimidinase: TH3_13405.
Step 6: (R)-3-Ureidoisobutyrate <=> (R)-3-Amino-2-methylpropanoate. (R)-3-Ureidoisobutyrate + H2O <=> (R)-3-Amino-2-methylpropanoate + CO2 + Ammonia (R04666, EC 3.5.1.6). Catalysed by beta-ureidopropionase: TH3_13430; beta-ureidopropionase / N-carbamoyl-L-amino-acid hydrolase: TH3_13450.

[Reaction sequence 20]
Step 1: Nitrate <=> Nitrite. Nitrite + Acceptor + H2O <=> Nitrate + Reduced acceptor (R00798, EC 1.7.99.-). Catalysed by assimilatory nitrate reductase catalytic subunit: TH3_12870; nitrate reductase (cytochrome): TH3_16495; nitrate reductase (cytochrome), electron transfer subunit: TH3_16500.
- Alternative to step 1: Nitrate <=> Nitrite. 2 Ferrocytochrome + Nitrate <=> 2 Ferricytochrome + Nitrite + H2O (R03071, EC 1.9.6.1). Catalysed by nitrate reductase (cytochrome): TH3_16495.
Step 2: Nitrite <=> Nitric oxide. Nitric oxide + H2O + Ferricytochrome c <=> Nitrite + Ferrocytochrome c + H+ (R00783, EC 1.7.2.1). Catalysed by nitrite reductase (NO-forming) / hydroxylamine reductase: TH3_16160. Alternatively: Nitric oxide + H2O + Oxidized azurin <=> Nitrite + Reduced azurin + H+ (R00785, EC 1.7.2.1). Catalysed by nitrite reductase (NO-forming) / hydroxylamine reductase: TH3_16160.
Step 3: Nitric oxide <=> Nitrous oxide. 2 Nitric oxide + 2 Ferrocytochrome c + 2 H+ <=> Nitrous oxide + 2 Ferricytochrome c + H2O (R00294, EC 1.7.2.5). Catalysed by nitric oxide reductase subunit C: TH3_16235; nitric oxide reductase subunit B: TH3_16230.
Step 4: Nitrous oxide <=> Nitrogen. Nitrogen + 2 Ferricytochrome c + H2O <=> Nitrous oxide + 2 Ferrocytochrome c + 2 H+ (R02804, EC 1.7.2.4). Catalysed by nitrous-oxide reductase: TH3_16285.

[Reaction sequence 21]
Step 1: UDP <=> dUDP. Reaction R02018 (TH3_07670, TH3_12425, nrdF), as in step 7 of reaction sequence 12.
Step 2: dUDP <=> dUTP. Reaction R02331 (ndk), as in step 8 of reaction sequence 12.
Step 3: dUTP <=> dUMP. dUTP + H2O <=> dUMP + Diphosphate (R02100, EC 3.6.1.23). Catalysed by dUTP diphosphatase: TH3_20285.
Step 4: dUMP <=> dTMP. dUMP + 5,10-Methylenetetrahydrofolate <=> Dihydrofolate + dTMP (R02101, EC 2.1.1.45). Catalysed by thymidylate synthase: TH3_05285.
Step 5: dTMP <=> dTDP. ATP + dTMP <=> ADP + dTDP (R02094, EC 2.7.4.9). Catalysed by dTMP kinase: TH3_09815.
Step 6: dTDP <=> dTTP. ATP + dTDP <=> ADP + dTTP (R02093, EC 2.7.4.6). Catalysed by nucleoside-diphosphate kinase: ndk.

[Reaction sequence 22 (genes listed for only part of it)]
Step 1: AMP <=> IMP. Reaction R00181. No gene is listed for this step.
Step 2: IMP <=> Inosine. IMP + H2O <=> Inosine + Orthophosphate (R01126, EC 3.1.3.5). Catalysed by 5'/3'-nucleotidase: surE (TH3_09520); 5'-nucleotidase / UDP-sugar diphosphatase: TH3_09130.
Step 3: From the substrate of step 1: AMP <=> Adenosine. AMP + H2O <=> Adenosine + Orthophosphate (R00183, EC 3.1.3.5). Catalysed by 5'/3'-nucleotidase: surE; 5'-nucleotidase / UDP-sugar diphosphatase: TH3_09130.
Step 4: Adenosine <=> Inosine. Adenosine + H2O <=> Inosine + Ammonia (R01560, EC 3.5.4.4). Catalysed by adenosine deaminase: TH3_11680; purine-nucleoside/S-methyl-5'-thioadenosine phosphorylase / adenosine deaminase: TH3_16545.
Step 5: Inosine <=> Hypoxanthine. Inosine + Orthophosphate <=> Hypoxanthine + alpha-D-Ribose 1-phosphate (R01863, EC 2.4.2.1). Catalysed by purine-nucleoside phosphorylase: TH3_09175; purine-nucleoside/S-methyl-5'-thioadenosine phosphorylase / adenosine deaminase: TH3_16545.
Step 6: Hypoxanthine <=> Xanthine. Hypoxanthine + NAD+ + H2O <=> Xanthine + NADH + H+ (R01768, EC 1.17.1.4). Catalysed by xanthine dehydrogenase small subunit: TH3_18380; xanthine dehydrogenase large subunit: TH3_18375.
Step 7: Xanthine <=> Urate. Xanthine + NAD+ + H2O <=> Urate + NADH + H+ (R02103, EC 1.17.1.4). Catalysed by xanthine dehydrogenase small subunit: TH3_18380; xanthine dehydrogenase large subunit: TH3_18375.

[Reaction sequence 23]
Step 1: IMP <=> Xanthosine 5'-phosphate. IMP + NAD+ + H2O <=> Xanthosine 5'-phosphate + NADH + H+ (R01130, EC 1.1.1.205). Catalysed by IMP dehydrogenase: TH3_05500.
Step 2: Xanthosine 5'-phosphate <=> GMP. ATP + Xanthosine 5'-phosphate + Ammonia <=> AMP + Diphosphate + GMP (R01230, EC 6.3.5.2). Catalysed by GMP synthase (glutamine-hydrolysing): TH3_05515, TH3_09120, TH3_16515. Alternatively: ATP + Xanthosine 5'-phosphate + L-Glutamine + H2O <=> AMP + Diphosphate + GMP + L-Glutamate (R01231, EC 6.3.5.2). Catalysed by GMP synthase (glutamine-hydrolysing): TH3_05515, TH3_09120, TH3_16515.
Step 3: GMP <=> GDP. ATP + GMP <=> ADP + GDP (R00332, EC 2.7.4.8). Catalysed by guanylate kinase: gmk (TH3_12270).
Step 4: GDP <=> GTP. ATP + GDP <=> ADP + GTP (R00330, EC 2.7.4.6). Catalysed by nucleoside-diphosphate kinase: ndk.

[Reaction sequence 24]
Step 1: UMP <=> UDP. ATP + UMP <=> ADP + UDP (R00158, EC 2.7.4.22). Catalysed by uridylate kinase: TH3_10500.
Step 2: UDP <=> UTP. ATP + UDP <=> ADP + UTP (R00156, EC 2.7.4.6). Catalysed by nucleoside-diphosphate kinase: ndk.
Step 3: UTP <=> CTP. ATP + UTP + Ammonia <=> ADP + Orthophosphate + CTP (R00571, EC 6.3.4.2). Catalysed by CTP synthase: pyrG (TH3_10345). Alternatively: ATP + UTP + L-Glutamine + H2O <=> ADP + Orthophosphate + CTP + L-Glutamate (R00573, EC 6.3.4.2). Catalysed by CTP synthase: pyrG.
Step 4: CTP <=> CDP. ATP + CDP <=> ADP + CTP (R00570, EC 2.7.4.6). Catalysed by nucleoside-diphosphate kinase: ndk.

[Reaction sequence 25]
Step 1: L-Aspartate <=> 4-Phospho-L-aspartate. Reaction R00480 (TH3_09860, TH3_14795), as in step 1 of reaction sequence 9.
Step 2: 4-Phospho-L-aspartate <=> L-Aspartate 4-semialdehyde. Reaction R02291 (TH3_00655, TH3_01635), as in step 2 of reaction sequence 9.
Step 3: L-Aspartate 4-semialdehyde <=> L-2,4-Diaminobutanoate. L-Glutamate + L-Aspartate 4-semialdehyde <=> 2-Oxoglutarate + L-2,4-Diaminobutanoate (R06977, EC 2.6.1.76). Catalysed by diaminobutyrate-2-oxoglutarate transaminase: TH3_09850; L-2,4-diaminobutyrate transaminase: TH3_02630, TH3_12770.
Step 4: L-2,4-Diaminobutanoate <=> N(gamma)-Acetyldiaminobutyrate. L-2,4-Diaminobutanoate + Acetyl-CoA <=> N(gamma)-Acetyldiaminobutyrate + CoA (R06978, EC 2.3.1.178). Catalysed by L-2,4-diaminobutyric acid acetyltransferase: TH3_09845.
Step 5: N(gamma)-Acetyldiaminobutyrate <=> Ectoine. N(gamma)-Acetyldiaminobutyrate <=> H2O + Ectoine (R06979, EC 4.2.1.108). Catalysed by L-ectoine synthase: TH3_09855.

[Reaction sequence 26]
Step 1: Sedoheptulose 7-phosphate <=> D-glycero-beta-D-manno-Heptose 7-phosphate (R05645, EC 5.3.1.28). Catalysed by D-sedoheptulose 7-phosphate isomerase: TH3_20650.
Step 2: D-glycero-beta-D-manno-Heptose 7-phosphate <=> D-glycero-beta-D-manno-Heptose 1,7-bisphosphate. ATP + D-glycero-beta-D-manno-Heptose 7-phosphate <=> ADP + D-glycero-beta-D-manno-Heptose 1,7-bisphosphate (R05646, EC 2.7.1.167). Catalysed by D-beta-D-heptose 7-phosphate kinase / D-beta-D-heptose 1-phosphate adenosyltransferase: TH3_20645.
Step 3: D-glycero-beta-D-manno-Heptose 1,7-bisphosphate <=> D-glycero-beta-D-manno-Heptose 1-phosphate. D-glycero-beta-D-manno-Heptose 1,7-bisphosphate + H2O <=> D-glycero-beta-D-manno-Heptose 1-phosphate + Orthophosphate (R05647, EC 3.1.3.82). Catalysed by D-glycero-D-manno-heptose 1,7-bisphosphate phosphatase: TH3_07235.
Step 4: D-glycero-beta-D-manno-Heptose 1-phosphate <=> ADP-D-glycero-beta-D-manno-heptose. ATP + D-glycero-beta-D-manno-Heptose 1-phosphate <=> Diphosphate + ADP-D-glycero-beta-D-manno-heptose (R05644, EC 2.7.7.70). Catalysed by D-beta-D-heptose 7-phosphate kinase / D-beta-D-heptose 1-phosphate adenosyltransferase: TH3_20645.
Step 5: ADP-D-glycero-beta-D-manno-heptose <=> ADP-L-glycero-beta-D-manno-heptose (R05176, EC 5.1.3.20). Catalysed by ADP-L-glycero-D-manno-heptose 6-epimerase: TH3_16560.

[Reaction sequence 27]
Step 1: L-Histidine <=> Urocanate. L-Histidine <=> Urocanate + Ammonia (R01168, EC 4.3.1.3). Catalysed by histidine ammonia-lyase: TH3_13940, TH3_18790.
Step 2: Urocanate <=> 4-Imidazolone-5-propanoate. 4-Imidazolone-5-propanoate <=> Urocanate + H2O (R02914, EC 4.2.1.49). Catalysed by urocanate hydratase: TH3_18780.
Step 3: 4-Imidazolone-5-propanoate <=> N-Formimino-L-glutamate. 4-Imidazolone-5-propanoate + H2O <=> N-Formimino-L-glutamate (R02288, EC 3.5.2.7). Catalysed by imidazolonepropionase: TH3_18795.
Step 4: N-Formimino-L-glutamate <=> N-Formyl-L-glutamate. N-Formimino-L-glutamate + H2O <=> N-Formyl-L-glutamate + Ammonia (R02286, EC 3.5.3.13). Catalysed by formimidoylglutamate deiminase: TH3_18800.
Step 5: N-Formyl-L-glutamate <=> L-Glutamate. N-Formyl-L-glutamate + H2O <=> Formate + L-Glutamate (R00525, EC 3.5.1.68). Catalysed by N-formylglutamate deformylase: TH3_18785.

This pathway is Metabolic pathways - Thalassospira xiamenensis.
KEGG pathway txi01100
